Organism: Homo sapiens
Category: Metabolic

Summary
A triglyceride (TG, triacylglycerol, TAG, or triacylglyceride) is an ester derived from glycerol and three fatty acids. Triglycerides are the main constituents of body fat in humans and other animals, as well as vegetable fat. They are also present in the blood to enable the bidirectional transference of adipose fat and blood glucose from the liver, and are a major component of human skin oils. (Wikipedia) De novo biosynthesis of triglycerides is also known as the phosphatidic acid pathway, and it is mainly associated with the liver and adipose tissue. All membrane-localized enzymes are coloured dark green in the image. First, dihydroxyacetone phosphate (or glycerone phosphate) from glycolysis is used by the cytosolic enzyme glycerol-3-phosphate dehydrogenase [NAD(+)] to synthesize sn-glycerol 3-phosphate. Second, the mitochondrial outer membrane enzyme glycerol-3-phosphate acyltransferase esterifies an acyl-group to the sn-1 position of sn-glycerol 3-phosphate to form 1-acyl-sn-glycerol 3-phosphate (lysophosphatidic acid or LPA). The next three steps are localized to the endoplasmic reticulum membrane. The enzyme 1-acyl-sn-glycerol-3-phosphate acyltransferase converts LPA into phosphatidic acid (1,2-diacyl-sn-glycerol 3-phosphate) by esterifying an acyl-group to the sn-2 position of the glycerol backbone. Next, magnesium-dependent phosphatidate phosphatase catalyzes the conversion of phosphatidic acid into diacylglycerol. Last, the enzyme diacylglycerol O-acyltransferase synthesizes triacylglycerol from diacylglycerol and a fatty acyl-CoA.

Proteins
Glycerol-3-phosphate acyltransferase 1, mitochondrial (GPAM, Q9HCL2); Glycerol-3-phosphate dehydrogenase [NAD(+)], cytoplasmic (GPD1, P21695); 1-acyl-sn-glycerol-3-phosphate acyltransferase alpha (AGPAT1, Q99943); Diacylglycerol O-acyltransferase 1 (DGAT1, O75907); Phosphatidate phosphatase LPIN1 (LPIN1, Q14693)

Metabolites
Coenzyme A; DG(i-24:0/16:0/0:0); Dihydroxyacetone phosphate; Glycerol 3-phosphate; Hydrogen Ion; Isotetracosanoyl-CoA; LPA(i-24:0/0:0); NAD; NADH; PA(i-24:0/16:0); Palmityl-CoA; Phosphate; TG(i-24:0/16:0/16:0); Water

Reactions
1. NADH + Dihydroxyacetone phosphate + Hydrogen Ion => NAD + Glycerol 3-phosphate; catalyst: Glycerol-3-phosphate dehydrogenase [NAD(+)], cytoplasmic (GPD1)
2. Isotetracosanoyl-CoA + Glycerol 3-phosphate => Coenzyme A + LPA(i-24:0/0:0); catalyst: Glycerol-3-phosphate acyltransferase 1, mitochondrial (GPAM)
3. Palmityl-CoA + LPA(i-24:0/0:0) => Coenzyme A + PA(i-24:0/16:0); catalyst: 1-acyl-sn-glycerol-3-phosphate acyltransferase alpha (AGPAT1)
4. PA(i-24:0/16:0) + Water => DG(i-24:0/16:0/0:0) + Phosphate; catalyst: Phosphatidate phosphatase LPIN1 (LPIN1)
5. Palmityl-CoA + DG(i-24:0/16:0/0:0) => Coenzyme A + TG(i-24:0/16:0/16:0); catalyst: Diacylglycerol O-acyltransferase 1 (DGAT1)

Linked pathways
Glycolysis via Dihydroxyacetone phosphate

References
PMID 18238778, PMID 21873652, PMID 16214399, PMID 8944226, PMID 24549054, PMID 7772607, PMID 14702039, PMID 17974005

Pathway: De Novo Triacylglycerol Biosynthesis TG(i-24:0/16:0/16:0) (SMP0042600, PW043504)